# Metabolic pathways - Spirosoma foliorum (part 8 of 8)
KEGG pathway sfol01100
Organism: Spirosoma foliorum (Prokaryotes > Bacteria > Bacteroidota > Spirosoma)
The steps and any description are KEGG's general ones. This genome's genes are matched to them by orthology.

Further reactions
* 4-Hydroxy-2-oxoglutarate <=> Glyoxylate. 4-Hydroxy-2-oxoglutarate <=> Pyruvate + Glyoxylate (R00470, EC 4.1.3.42). Catalysed by 2-dehydro-3-deoxyphosphogluconate aldolase / (4S)-4-hydroxy-2-oxoglutarate aldolase: H3H32_05055, H3H32_18955.
* L-Asparagine <=> L-Aspartate. L-Asparagine + H2O <=> L-Aspartate + Ammonia (R00485, EC 3.5.1.1). Catalysed by L-asparaginase: H3H32_10580.
* Nitrile <=> Ammonia. Nitrile + 2 H2O <=> Carboxylate + Ammonia (R00540, EC 3.5.5.1). Catalysed by nitrilase: H3H32_27500.
* L-Asparagine <=> L-Aspartate. ATP + L-Aspartate + L-Glutamine + H2O <=> AMP + Diphosphate + L-Asparagine + L-Glutamate (R00578, EC 6.3.5.4). Catalysed by asparagine synthase (glutamine-hydrolysing): H3H32_27110.
* ITP <=> IMP. ITP + H2O <=> IMP + Diphosphate (R00720, EC 3.6.1.66). Catalysed by XTP/dITP diphosphohydrolase: rdgB.
* ITP <=> IDP. ATP + IDP <=> ADP + ITP (R00722, EC 2.7.4.6). Catalysed by nucleoside-diphosphate kinase: H3H32_27460.
* Ethanol <=> Acetaldehyde. Ethanol + NADP+ <=> Acetaldehyde + NADPH + H+ (R00746, EC 1.1.1.2). Catalysed by alcohol dehydrogenase (NADP+): H3H32_10350.
* Ethanol <=> Acetaldehyde. Ethanol + NAD+ <=> Acetaldehyde + NADH + H+ (R00754, EC 1.1.1.1). Catalysed by alcohol dehydrogenase: H3H32_10360; alcohol dehydrogenase, propanol-preferring: adhP.
* D-Sorbitol <=> D-Fructose. D-Sorbitol + NAD+ <=> D-Fructose + NADH + H+ (R00875, EC 1.1.1.14). Catalysed by L-iditol 2-dehydrogenase: H3H32_02955, H3H32_25100.
* Dolichyl phosphate D-mannose <=> GDP-mannose + Dolichyl phosphate. GDP-mannose + Dolichyl phosphate <=> GDP + Dolichyl phosphate D-mannose (R01009, EC 2.4.1.83). Catalysed by dolichol-phosphate mannosyltransferase: H3H32_28090, H3H32_31650.
* D-Ribose <=> D-Ribose 5-phosphate. ATP + D-Ribose <=> ADP + D-Ribose 5-phosphate (R01051, EC 2.7.1.15). Catalysed by ribokinase: rbsK (H3H32_23640).
* O-Acetyl-L-homoserine <=> L-Homocysteine. O-Acetyl-L-homoserine + Hydrogen sulfide <=> L-Homocysteine + Acetate (R01287, EC 2.5.1.49). Catalysed by O-acetylhomoserine (thiol)-lyase: H3H32_24940.
* 2-Oxosuccinamate <=> Oxaloacetate. 2-Oxosuccinamate + H2O <=> Oxaloacetate + Ammonia (R00348, EC 3.5.1.3). Catalysed by omega-amidase: H3H32_29825.
* Acyl-[acyl-carrier protein] <=> trans-2,3-Dehydroacyl-[acyl-carrier protein]. Acyl-[acyl-carrier protein] + NADP+ <=> trans-2,3-Dehydroacyl-[acyl-carrier protein] + NADPH + H+ (R01404, EC 1.3.1.10, 1.3.1.104). Catalysed by enoyl-[acyl-carrier protein] reductase I: H3H32_33270; enoyl-[acyl-carrier protein] reductase III: H3H32_29190.
* 5-Methylcytosine <=> Thymine. 5-Methylcytosine + H2O <=> Thymine + Ammonia (R01411, EC 3.5.4.1). Catalysed by cytosine/creatinine deaminase: H3H32_32440.
* 1,4-beta-D-Xylan <=> D-Xylose. D-Xylose + 1,4-beta-D-Xylan <=> 1,4-beta-D-Xylan + H2O (R01433, EC 3.2.1.37). Catalysed by xylan 1,4-beta-xylosidase: H3H32_20950, H3H32_35665.
* 2-Dehydro-3-deoxy-D-xylonate <=> 2,5-Dioxopentanoate. 2-Dehydro-3-deoxy-D-xylonate <=> 2,5-Dioxopentanoate + H2O (R09186, EC 4.2.1.141). Catalysed by 2-dehydro-3-deoxy-D-arabinonate dehydratase: H3H32_19005.
* D-Xylose <=> D-Xylulose (R01432, EC 5.3.1.5). Catalysed by xylose isomerase: xylA.
* D-Xylose <=> Xylitol. Xylitol + Oxygen <=> D-Xylose + Hydrogen peroxide (R07152, EC 1.1.3.41). Catalysed by alditol oxidase: H3H32_33550.
* Cob(I)alamin <=> Cobamide coenzyme. ATP + Cob(I)alamin <=> Triphosphate + Cobamide coenzyme (R01492, EC 2.5.1.17). Catalysed by cob(I)alamin adenosyltransferase: H3H32_09165.
* Deoxycytidine <=> dCMP. dCMP + H2O <=> Deoxycytidine + Orthophosphate (R01664, EC 3.1.3.5). Catalysed by 5'-nucleotidase: H3H32_01050; 5'/3'-nucleotidase: surE.
* Deoxycytidine <=> dCMP. ATP + Deoxycytidine <=> ADP + dCMP (R01666, EC 2.7.1.74). Catalysed by deoxyadenosine/deoxycytidine kinase: H3H32_05435.
* Pyridoxal <=> Pyridoxine. Pyridoxine + NADP+ <=> Pyridoxal + NADPH + H+ (R01708, EC 1.1.1.65). Catalysed by pyridoxine 4-dehydrogenase: H3H32_25845.
* Pyridoxal <=> Pyridoxamine. Pyridoxamine + H2O + Oxygen <=> Pyridoxal + Ammonia + Hydrogen peroxide (R01710, EC 1.4.3.5). Catalysed by pyridoxamine 5'-phosphate oxidase: pdxH, H3H32_14740.
* Pyridoxal <=> Pyridoxine. Pyridoxine + Oxygen <=> Pyridoxal + Hydrogen peroxide (R01711, EC 1.4.3.5). Catalysed by pyridoxamine 5'-phosphate oxidase: pdxH, H3H32_14740.
* (R)-S-Lactoylglutathione <=> (R)-Lactate. (R)-S-Lactoylglutathione + H2O <=> Glutathione + (R)-Lactate (R01736, EC 3.1.2.6). Catalysed by hydroxyacylglutathione hydrolase: H3H32_19690.
* O-Acetyl-L-homoserine <=> L-Homoserine. Acetyl-CoA + L-Homoserine <=> CoA + O-Acetyl-L-homoserine (R01776, EC 2.3.1.31). Catalysed by homoserine O-acetyltransferase/O-succinyltransferase: metX.
* ADP-ribose <=> alpha-D-Ribose 1-phosphate. ADP-ribose + H2O <=> alpha-D-Ribose 1-phosphate + AMP (R01885, EC 3.6.1.21). Catalysed by ADP-sugar diphosphatase: H3H32_32435.
* O-Acetyl-L-homoserine <=> L-Homocysteine. O-Acetyl-L-homoserine + Thiosulfate + Thioredoxin + H+ <=> L-Homocysteine + Sulfite + Thioredoxin disulfide + Acetate (R02026). Catalysed by cystathionine gamma-synthase: H3H32_14900, H3H32_21195; O-acetylhomoserine (thiol)-lyase: H3H32_24940.
* Imidazole-4-acetaldehyde <=> Imidazole-4-acetate. Imidazole-4-acetaldehyde + NAD+ + H2O <=> Imidazole-4-acetate + NADH + H+ (R04065, EC 1.2.1.3). Catalysed by aldehyde dehydrogenase (NAD+): H3H32_09595.
* N-Methylhistamine <=> Methylimidazole acetaldehyde. N-Methylhistamine + H2O + Oxygen <=> Methylimidazole acetaldehyde + Ammonia + Hydrogen peroxide (R04674, EC 1.4.3.4). Catalysed by monoamine oxidase: H3H32_27990, H3H32_29955.
* Mannitol <=> D-Mannitol 1-phosphate. D-Mannitol 1-phosphate + H2O <=> Mannitol + Orthophosphate (R02167, EC 3.1.3.22). Catalysed by mannitol-1-/sugar-/sorbitol-6-/2-deoxyglucose-6-phosphatase: hxpB (H3H32_06100).
* Nicotinamide-beta-riboside <=> Nicotinamide. Nicotinamide-beta-riboside + Orthophosphate <=> Nicotinamide + alpha-D-Ribose 1-phosphate (R02294, EC 2.4.2.1). Catalysed by purine-nucleoside phosphorylase: H3H32_26870.
* Nicotinamide-beta-riboside <=> Nicotinamide D-ribonucleotide. Nicotinamide D-ribonucleotide + H2O <=> Nicotinamide-beta-riboside + Orthophosphate (R02323, EC 3.1.3.5). Catalysed by 5'-nucleotidase: H3H32_01050; 5'/3'-nucleotidase: surE.
* Nicotinamide D-ribonucleotide <=> NAD+. ATP + Nicotinamide D-ribonucleotide <=> Diphosphate + NAD+ (R00137, EC 2.7.7.1, 2.7.7.18). Catalysed by nicotinate-nucleotide adenylyltransferase: H3H32_30340; HTH-type transcriptional regulator, transcriptional repressor of NAD biosynthesis genes: H3H32_33060.
* Nicotinamide-beta-riboside <=> Nicotinamide D-ribonucleotide. ATP + Nicotinamide-beta-riboside <=> ADP + Nicotinamide D-ribonucleotide (R02324, EC 2.7.1.22). Catalysed by HTH-type transcriptional regulator, transcriptional repressor of NAD biosynthesis genes: H3H32_33060.
* 2-Dehydro-3-deoxy-L-rhamnonate <=> 2,4-Diketo-3-deoxy-L-fuconate. 2-Dehydro-3-deoxy-L-rhamnonate + NAD+ <=> 2,4-Diketo-3-deoxy-L-fuconate + NADH + H+ (R11339, EC 1.1.1.401). Catalysed by 2-dehydro-3-deoxy-L-rhamnonate dehydrogenase (NAD+): H3H32_05730, H3H32_14585.
* 2,4-Diketo-3-deoxy-L-fuconate <=> (S)-Lactate. 2,4-Diketo-3-deoxy-L-fuconate + H2O <=> (S)-Lactate + Pyruvate (R10691, EC 3.7.1.26). Catalysed by 2,4-didehydro-3-deoxy-L-rhamnonate hydrolase: H3H32_01595.
* Deoxyuridine <=> dUMP. ATP + Deoxyuridine <=> ADP + dUMP (R02099, EC 2.7.1.21). Catalysed by thymidine kinase: H3H32_29620.
* Deoxyuridine <=> dUMP. dUMP + H2O <=> Deoxyuridine + Orthophosphate (R02102, EC 3.1.3.5). Catalysed by 5'-nucleotidase: H3H32_01050; 5'/3'-nucleotidase: surE.
* Deoxyuridine <=> Uracil. Deoxyuridine + Orthophosphate <=> Uracil + 2-Deoxy-D-ribose 1-phosphate (R02484, EC 2.4.2.1). Catalysed by purine-nucleoside phosphorylase: H3H32_26870.
* (R)-S-Lactoylglutathione <=> Methylglyoxal. (R)-S-Lactoylglutathione <=> Glutathione + Methylglyoxal (R02530, EC 4.4.1.5). Catalysed by lactoylglutathione lyase: H3H32_07070, H3H32_21810.
* beta-D-Fructose 6-phosphate <=> alpha-D-Glucose 6-phosphate. alpha-D-Glucose 6-phosphate <=> beta-D-Fructose 6-phosphate (R02740, EC 5.3.1.9). Catalysed by glucose-6-phosphate isomerase: pgi.
* 2-Deoxy-D-ribose 5-phosphate <=> D-Glyceraldehyde 3-phosphate. 2-Deoxy-D-ribose 5-phosphate <=> D-Glyceraldehyde 3-phosphate + Acetaldehyde (R01066, EC 4.1.2.4). Catalysed by deoxyribose-phosphate aldolase: deoC (H3H32_05600), H3H32_36800.
* 2-Deoxy-D-ribose 5-phosphate <=> Deoxyribose. 2-Deoxy-D-ribose 5-phosphate + ADP <=> Deoxyribose + ATP (R02750, EC 2.7.1.15). Catalysed by ribokinase: rbsK.
* 3-Oxoacyl-[acyl-carrier protein] <=> (3R)-3-Hydroxyacyl-[acyl-carrier protein]. (3R)-3-Hydroxyacyl-[acyl-carrier protein] + NADP+ <=> 3-Oxoacyl-[acyl-carrier protein] + NADPH + H+ (R02767, EC 1.1.1.100). Catalysed by 3-oxoacyl-[acyl-carrier protein] reductase: fabG, H3H32_25510, H3H32_28960, H3H32_32870, H3H32_33745.
* (3R)-3-Hydroxyacyl-[acyl-carrier protein] <=> trans-2,3-Dehydroacyl-[acyl-carrier protein]. (3R)-3-Hydroxyacyl-[acyl-carrier protein] <=> trans-2,3-Dehydroacyl-[acyl-carrier protein] + H2O (R10208, EC 4.2.1.59). Catalysed by 3-hydroxyacyl-[acyl-carrier-protein] dehydratase: H3H32_29195; UDP-3-O-[3-hydroxymyristoyl] N-acetylglucosamine deacetylase / 3-hydroxyacyl-[acyl-carrier-protein] dehydratase: H3H32_23885.
* UDP-N-acetylmuramoyl-L-alanine <=> UDP-N-acetylmuramoyl-L-alanyl-D-glutamate. ATP + UDP-N-acetylmuramoyl-L-alanine + D-Glutamate <=> ADP + Orthophosphate + UDP-N-acetylmuramoyl-L-alanyl-D-glutamate (R02783, EC 6.3.2.9). Catalysed by UDP-N-acetylmuramoylalanine--D-glutamate ligase: murD (H3H32_27285).
* UDP-N-acetylmuramoyl-L-alanyl-gamma-D-glutamyl-L-lysine <=> UDPMurNAc(oyl-L-Ala-D-gamma-Glu-L-Lys-D-Ala-D-Ala). ATP + UDP-N-acetylmuramoyl-L-alanyl-gamma-D-glutamyl-L-lysine + D-Alanyl-D-alanine <=> ADP + Orthophosphate + UDPMurNAc(oyl-L-Ala-D-gamma-Glu-L-Lys-D-Ala-D-Ala) (R04573, EC 6.3.2.10). Catalysed by Alr-MurF fusion protein: H3H32_11715; UDP-N-acetylmuramoyl-tripeptide--D-alanyl-D-alanine ligase: H3H32_23210.
* UDPMurNAc(oyl-L-Ala-D-gamma-Glu-L-Lys-D-Ala-D-Ala) <=> MurAc(oyl-L-Ala-D-gamma-Glu-L-Lys-D-Ala-D-Ala)-diphospho-undecaprenol. UDPMurNAc(oyl-L-Ala-D-gamma-Glu-L-Lys-D-Ala-D-Ala) + di-trans,poly-cis-Undecaprenyl phosphate <=> UMP + MurAc(oyl-L-Ala-D-gamma-Glu-L-Lys-D-Ala-D-Ala)-diphospho-undecaprenol (R05629, EC 2.7.8.13). Catalysed by phospho-N-acetylmuramoyl-pentapeptide-transferase: H3H32_27230.
* MurAc(oyl-L-Ala-D-gamma-Glu-L-Lys-D-Ala-D-Ala)-diphospho-undecaprenol <=> Undecaprenyl-diphospho-N-acetylmuramoyl-(N-acetylglucosamine)-L-alanyl-gamma-D-glutamyl-L-lysyl-D-alanyl-D-alanine. MurAc(oyl-L-Ala-D-gamma-Glu-L-Lys-D-Ala-D-Ala)-diphospho-undecaprenol + UDP-N-acetyl-alpha-D-glucosamine <=> Undecaprenyl-diphospho-N-acetylmuramoyl-(N-acetylglucosamine)-L-alanyl-gamma-D-glutamyl-L-lysyl-D-alanyl-D-alanine + UDP (R05662, EC 2.4.1.227). Catalysed by UDP-N-acetylglucosamine--N-acetylmuramyl-(pentapeptide) pyrophosphoryl-undecaprenol N-acetylglucosamine transferase: murG.
* XTP <=> Xanthosine 5'-phosphate. XTP + H2O <=> Xanthosine 5'-phosphate + Diphosphate (R02720, EC 3.6.1.66). Catalysed by XTP/dITP diphosphohydrolase: rdgB.
* 5-Hydroxyindoleacetaldehyde <=> Serotonin. Serotonin + H2O + Oxygen <=> 5-Hydroxyindoleacetaldehyde + Ammonia + Hydrogen peroxide (R02908, EC 1.4.3.4). Catalysed by monoamine oxidase: H3H32_27990, H3H32_29955.
* Pantetheine <=> Pantetheine 4'-phosphate. ATP + Pantetheine <=> ADP + Pantetheine 4'-phosphate (R02971, EC 2.7.1.33). Catalysed by type III pantothenate kinase: H3H32_17485, H3H32_21930.
* UDP-N-acetylmuramoyl-L-alanine <=> UDP-N-acetylmuramate. ATP + UDP-N-acetylmuramate + L-Alanine <=> ADP + Orthophosphate + UDP-N-acetylmuramoyl-L-alanine (R03193, EC 6.3.2.8). Catalysed by UDP-N-acetylmuramate--alanine ligase: H3H32_27305.
* O-Acetyl-L-homoserine <=> L-Cystathionine. O-Acetyl-L-homoserine + L-Cysteine <=> L-Cystathionine + Acetate (R03217, EC 2.5.1.48). Catalysed by cystathionine gamma-synthase: H3H32_14900, H3H32_21195.
* 4-Trimethylammoniobutanal <=> 4-Trimethylammoniobutanoate. 4-Trimethylammoniobutanal + NAD+ + H2O <=> 4-Trimethylammoniobutanoate + NADH + H+ (R03283, EC 1.2.1.3). Catalysed by aldehyde dehydrogenase (NAD+): H3H32_09595.
* 2-Carboxy-2,5-dihydro-5-oxofuran-2-acetate <=> 2-Oxo-2,3-dihydrofuran-5-acetate. 2-Carboxy-2,5-dihydro-5-oxofuran-2-acetate <=> 2-Oxo-2,3-dihydrofuran-5-acetate + CO2 (R03470, EC 4.1.1.44). Catalysed by 4-carboxymuconolactone decarboxylase: H3H32_10355.
* 3'-AMP <=> Adenosine. 3'-AMP + H2O <=> Adenosine + Orthophosphate (R01562, EC 3.1.3.6). Catalysed by 5'/3'-nucleotidase: surE.
* 3'-UMP <=> Uridine. 3'-UMP + H2O <=> Uridine + Orthophosphate (R01877, EC 3.1.3.6). Catalysed by 5'/3'-nucleotidase: surE.
* Carbamate <=> Carbamoyl phosphate. ATP + Carbamate <=> ADP + Carbamoyl phosphate (R01395, EC 6.3.5.5). Catalysed by carbamoyl-phosphate synthase large subunit: carB; carbamoyl-phosphate synthase small subunit: carA.
* D-Allose 6-phosphate <=> D-Allulose 6-phosphate (R09030, EC 5.3.1.6). Catalysed by ribose 5-phosphate isomerase B: H3H32_15880.
* L-Selenocysteine <=> L-Alanine + Hydrogen selenide. L-Selenocysteine + Reduced acceptor <=> Hydrogen selenide + L-Alanine + Acceptor (R03599, EC 4.4.1.16). Catalysed by cysteine desulfurase / selenocysteine lyase: H3H32_34715.
* Hydrogen selenide <=> Selenophosphoric acid. ATP + Hydrogen selenide + H2O <=> AMP + Selenophosphoric acid + Orthophosphate (R03595, EC 2.7.9.3). Catalysed by selenide, water dikinase: selD (H3H32_19675).
* Glutaminyl-tRNA <=> L-Glutamine. ATP + L-Glutamine + tRNA(Gln) <=> AMP + Diphosphate + Glutaminyl-tRNA (R03652, EC 6.1.1.18). Catalysed by glutaminyl-tRNA synthetase: H3H32_10305.
* Aminoacetone <=> Methylglyoxal. Aminoacetone + H2O + Oxygen <=> Methylglyoxal + Ammonia + Hydrogen peroxide (R02529, EC 1.4.3.4). Catalysed by monoamine oxidase: H3H32_27990, H3H32_29955.
* Phylloquinone <=> Phylloquinol. Phylloquinone + NADH + H+ <=> Phylloquinol + NAD+ (R03816, EC 1.6.5.2). Catalysed by NAD(P)H dehydrogenase (quinone): H3H32_09090, H3H32_25375, H3H32_33700.
* Glutaminyl-tRNA <=> L-Glutamyl-tRNA(Gln). Glutaminyl-tRNA + L-Glutamate + Orthophosphate + ADP <=> L-Glutamyl-tRNA(Gln) + L-Glutamine + ATP + H2O (R03905, EC 6.3.5.7). Catalysed by aspartyl-tRNA(Asn)/glutamyl-tRNA(Gln) amidotransferase subunit A: gatA (H3H32_25150); aspartyl-tRNA(Asn)/glutamyl-tRNA(Gln) amidotransferase subunit B: gatB (H3H32_33790); aspartyl-tRNA(Asn)/glutamyl-tRNA(Gln) amidotransferase subunit C: gatC (H3H32_31040).
* 3'-CMP <=> Cytidine. 3'-CMP + H2O <=> Cytidine + Orthophosphate (R02370, EC 3.1.3.6). Catalysed by 5'/3'-nucleotidase: surE.
* 3-Hydroxyisovaleryl-CoA <=> 3-Methylcrotonyl-CoA. 3-Hydroxyisovaleryl-CoA <=> 3-Methylcrotonyl-CoA + H2O (R04137, EC 4.2.1.17). Catalysed by 3-hydroxyacyl-CoA dehydrogenase / enoyl-CoA hydratase / 3-hydroxybutyryl-CoA epimerase: H3H32_28025.
* Globoside <=> alpha-D-Galactosyl-(1->4)-beta-D-galactosyl-(1->4)-beta-D-glucosyl-(1<->1)-ceramide. alpha-D-Galactosyl-(1->4)-beta-D-galactosyl-(1->4)-beta-D-glucosyl-(1<->1)-ceramide + N-Acetyl-D-galactosamine <=> Globoside + H2O (R04184, EC 3.2.1.52). Catalysed by hexosaminidase: H3H32_02440, H3H32_02905, H3H32_12480, H3H32_14445, H3H32_16705, H3H32_35185.
* alpha-D-Galactosyl-(1->4)-beta-D-galactosyl-(1->4)-beta-D-glucosyl-(1<->1)-ceramide <=> Lactosylceramide. alpha-D-Galactosyl-(1->4)-beta-D-galactosyl-(1->4)-beta-D-glucosyl-(1<->1)-ceramide + H2O <=> D-Galactose + Lactosylceramide (R03618, EC 3.2.1.22). Catalysed by alpha-galactosidase: H3H32_35180.
* (2S,3S)-3-Hydroxy-2-methylbutanoyl-CoA <=> 2-Methylacetoacetyl-CoA. (2S,3S)-3-Hydroxy-2-methylbutanoyl-CoA + NAD+ <=> 2-Methylacetoacetyl-CoA + NADH + H+ (R04203, EC 1.1.1.35). Catalysed by 3-hydroxyacyl-CoA dehydrogenase / enoyl-CoA hydratase / 3-hydroxybutyryl-CoA epimerase: H3H32_28025.
* (2S,3S)-3-Hydroxy-2-methylbutanoyl-CoA <=> 2-Methylbut-2-enoyl-CoA. (2S,3S)-3-Hydroxy-2-methylbutanoyl-CoA <=> 2-Methylbut-2-enoyl-CoA + H2O (R04204, EC 4.2.1.17). Catalysed by 3-hydroxyacyl-CoA dehydrogenase / enoyl-CoA hydratase / 3-hydroxybutyryl-CoA epimerase: H3H32_28025.
* 2-Methylbut-2-enoyl-CoA <=> (S)-2-Methylbutanoyl-CoA. (S)-2-Methylbutanoyl-CoA + Acceptor <=> 2-Methylbut-2-enoyl-CoA + Reduced acceptor (R03172, EC 1.3.8.1, 1.3.8.7). Catalysed by butyryl-CoA dehydrogenase: H3H32_23510; acyl-CoA dehydrogenase: H3H32_16935.
* O-1-Alk-1-enyl-2-acyl-sn-glycero-3-phosphoethanolamine <=> 1-Alkenyl-2-acylglycerol. O-1-Alk-1-enyl-2-acyl-sn-glycero-3-phosphoethanolamine + H2O <=> 1-Alkenyl-2-acylglycerol + Ethanolamine phosphate (R07381, EC 3.1.4.3). Catalysed by phospholipase C: H3H32_17035.
* N-Acetyl-D-galactosaminyl-(N-acetylneuraminyl)-D-galactosyl-D-glucosylceramide <=> GM3. N-Acetyl-D-galactosaminyl-(N-acetylneuraminyl)-D-galactosyl-D-glucosylceramide + H2O <=> GM3 + N-Acetyl-D-galactosamine (R04586, EC 3.2.1.52). Catalysed by hexosaminidase: H3H32_02440, H3H32_02905, H3H32_12480, H3H32_14445, H3H32_16705, H3H32_35185.
* 5-Hydroxyindoleacetaldehyde <=> 5-Hydroxyindoleacetate. 5-Hydroxyindoleacetaldehyde + NAD+ + H2O <=> 5-Hydroxyindoleacetate + H+ + NADH (R04903, EC 1.2.1.3). Catalysed by aldehyde dehydrogenase (NAD+): H3H32_09595.
* 5-Hydroxykynurenamine <=> 4,6-Dihydroxyquinoline. 5-Hydroxykynurenamine + H2O + Oxygen <=> 4,6-Dihydroxyquinoline + Ammonia + Hydrogen peroxide + H2O (R04908, EC 1.4.3.4). Catalysed by monoamine oxidase: H3H32_27990, H3H32_29955.
* Se-Methyl-L-selenocysteine <=> Methaneselenol. Se-Methyl-L-selenocysteine + H2O <=> Pyruvate + Ammonia + Methaneselenol (R09366, EC 4.4.1.1). Catalysed by cystathionine gamma-lyase: H3H32_31235.
* L-Selenocysteine <=> L-Selenocystathionine. O-Phosphorylhomoserine + L-Selenocysteine <=> L-Selenocystathionine + Orthophosphate (R04944, EC 2.5.1.48). Catalysed by cystathionine gamma-synthase: H3H32_14900, H3H32_21195.
* Selenohomocysteine <=> L-Selenomethionine. Selenohomocysteine + 5-Methyltetrahydropteroyltri-L-glutamate <=> L-Selenomethionine + Tetrahydropteroyltri-L-glutamate (R09365, EC 2.1.1.13, 2.1.1.14). Catalysed by 5-methyltetrahydrofolate--homocysteine methyltransferase: metH; 5-methyltetrahydropteroyltriglutamate--homocysteine methyltransferase: H3H32_33020, metE.
* L-Selenomethionine <=> Methaneselenol. L-Selenomethionine + H2O <=> Methaneselenol + Ammonia + 2-Oxobutanoate (R04770, EC 4.4.1.1). Catalysed by cystathionine gamma-lyase: H3H32_31235.
* L-Selenomethionine <=> Selenomethionyl-tRNA(Met). ATP + L-Selenomethionine + tRNA(Met) <=> AMP + Diphosphate + Selenomethionyl-tRNA(Met) (R04773, EC 6.1.1.10). Catalysed by methionyl-tRNA synthetase: metG (H3H32_14975).
* L-Selenocysteine <=> L-Selenocystathionine. O-Succinyl-L-homoserine + L-Selenocysteine <=> L-Selenocystathionine + Succinate (R04946, EC 2.5.1.48). Catalysed by cystathionine gamma-synthase: H3H32_14900, H3H32_21195.
* D-Urobilinogen <=> Bilirubin beta-diglucuronide. Bilirubin beta-diglucuronide + 2 H2O + 3 Reduced acceptor <=> D-Urobilinogen + 2 D-Glucuronate + 3 Acceptor (R04979, EC 3.2.1.31). Catalysed by beta-glucuronidase: H3H32_30620.
* GA2 <=> Lactosylceramide. GA2 + H2O <=> Lactosylceramide + N-Acetyl-D-galactosamine (R03492, EC 3.2.1.52). Catalysed by hexosaminidase: H3H32_02440, H3H32_02905, H3H32_12480, H3H32_14445, H3H32_16705, H3H32_35185.
* Guanosine 3'-phosphate <=> Guanosine. Guanosine 3'-phosphate + H2O <=> Guanosine + Orthophosphate (R02148, EC 3.1.3.6). Catalysed by 5'/3'-nucleotidase: surE.
* trans-3-Chloroacrylic acid <=> trans-3-Chloroallyl aldehyde. trans-3-Chloroallyl aldehyde + H2O <=> trans-3-Chloroacrylic acid + 2 H+ (R05237, EC 1.2.1.3). Catalysed by aldehyde dehydrogenase (NAD+): H3H32_09595.
* trans-3-Chloroallyl aldehyde <=> trans-3-Chloro-2-propene-1-ol. trans-3-Chloro-2-propene-1-ol + NAD+ <=> trans-3-Chloroallyl aldehyde + NADH + H+ (R05233, EC 1.1.1.1). Catalysed by alcohol dehydrogenase: H3H32_10360; alcohol dehydrogenase, propanol-preferring: adhP.
* cis-3-Chloroacrylic acid <=> cis-3-Chloroallyl aldehyde. cis-3-Chloroallyl aldehyde + H2O <=> cis-3-Chloroacrylic acid + 2 H+ (R05238, EC 1.2.1.3). Catalysed by aldehyde dehydrogenase (NAD+): H3H32_09595.
* cis-3-Chloroallyl aldehyde <=> cis-3-Chloro-2-propene-1-ol. cis-3-Chloro-2-propene-1-ol + NAD+ <=> cis-3-Chloroallyl aldehyde + NADH + H+ (R05234, EC 1.1.1.1). Catalysed by alcohol dehydrogenase: H3H32_10360; alcohol dehydrogenase, propanol-preferring: adhP.
* Chloroacetic acid <=> Chloroacetaldehyde. Chloroacetaldehyde + NAD+ + H2O <=> Chloroacetic acid + NADH + H+ (R05286, EC 1.2.1.3). Catalysed by aldehyde dehydrogenase (NAD+): H3H32_09595.
* cis-2-Chloro-4-carboxymethylenebut-2-en-1,4-olide <=> 2-Chloromaleylacetate. cis-2-Chloro-4-carboxymethylenebut-2-en-1,4-olide + H2O <=> 2-Chloromaleylacetate (R05511, EC 3.1.1.45). Catalysed by carboxymethylenebutenolidase: H3H32_30065, H3H32_35415.
* 4-Chlorocatechol <=> 5-Chloro-2-hydroxymuconic semialdehyde. 4-Chlorocatechol + Oxygen <=> 5-Chloro-2-hydroxymuconic semialdehyde (R05406, EC 1.13.11.2). Catalysed by catechol 2,3-dioxygenase: H3H32_32355.
* L-Allothreonine <=> Glycine. L-Allothreonine <=> Glycine + Acetaldehyde (R06171, EC 4.1.2.48). Catalysed by threonine aldolase: H3H32_09490.
* (6Z,9Z,12Z)-Octadecatrienoic acid <=> Linoleate. Linoleate + 2 Reduced ferredoxin + Oxygen + 2 H+ <=> (6Z,9Z,12Z)-Octadecatrienoic acid + 2 Oxidized ferredoxin + 2 H2O (R07063, EC 1.14.19.46). Catalysed by sn-1 linoleoyl-lipid 6-desaturase: H3H32_15745, H3H32_16765.
* 4-Fluoromuconolactone <=> 2-Maleylacetate. 4-Fluoromuconolactone + H2O <=> 2-Maleylacetate + Hydrofluoric acid (R08121, EC 3.1.1.45). Catalysed by carboxymethylenebutenolidase: H3H32_30065, H3H32_35415.
* 1D-chiro-Inositol <=> 1-Keto-D-chiro-inositol. 1D-chiro-Inositol + NAD+ <=> 1-Keto-D-chiro-inositol + NADH + H+ (R09951, EC 1.1.1.369). Catalysed by myo-inositol 2-dehydrogenase / D-chiro-inositol 1-dehydrogenase: H3H32_29125.
* 1-Keto-D-chiro-inositol <=> 2,4,6/3,5-Pentahydroxycyclohexanone (R09952, EC 5.3.99.11). Catalysed by 2-keto-myo-inositol isomerase: H3H32_32660.
* Linamarin <=> Acetone cyanohydrin. Linamarin + H2O <=> Acetone cyanohydrin + beta-D-Glucose (R10040, EC 3.2.1.21). Catalysed by beta-glucosidase: H3H32_05155; beta-glucosidase: H3H32_10175.
* (2-Amino-1-hydroxyethyl)phosphonate <=> Glycine. (2-Amino-1-hydroxyethyl)phosphonate + Oxygen <=> Glycine + Orthophosphate (R10722, EC 1.13.11.78). Catalysed by 2-amino-1-hydroxyethylphosphonate dioxygenase (glycine-forming): H3H32_03875.
* (S)-2-Aminobutanoate <=> 2-Oxobutanoate. (S)-2-Aminobutanoate + 2-Oxoglutarate <=> 2-Oxobutanoate + L-Glutamate (R10991, EC 2.6.1.42). Catalysed by branched-chain amino acid aminotransferase: H3H32_09160.
* H. pylori KDO2-lipid IVA <=> Stearoyl-KDO2-lipid IVA. Octadecanoyl-[acyl-carrier protein] + H. pylori KDO2-lipid IVA <=> Stearoyl-KDO2-lipid IVA + Acyl-carrier protein (R12193, EC 2.3.1.-). Catalysed by Kdo2-lipid IVA lauroyltransferase/acyltransferase: H3H32_17100, H3H32_17105.
* Acyl-[acyl-carrier protein] <=> Acyl phosphate. Acyl-[acyl-carrier protein] + Orthophosphate <=> Acyl phosphate + Acyl-carrier protein (R12240, EC 2.3.1.274). Catalysed by phosphate acyltransferase: plsX (H3H32_30780).
* Daidzin <=> Daidzein. Daidzin + H2O <=> Daidzein + beta-D-Glucose (R13051, EC 3.2.1.21). Catalysed by beta-glucosidase: H3H32_05155; beta-glucosidase: H3H32_10175.
* beta-L-Fucopyranose <=> L-Fucono-1,5-lactone. beta-L-Fucopyranose + NADP+ <=> L-Fucono-1,5-lactone + NADPH + H+ (R13105, EC 1.1.1.435). Catalysed by L-fucose dehydrogenase: H3H32_21960.
* 2-Aminoethylphosphonate <=> Phosphonoacetaldehyde. 2-Aminoethylphosphonate + Oxygen + H2O <=> Phosphonoacetaldehyde + Ammonia + Hydrogen peroxide (R13389, EC 1.5.3.27). Catalysed by 2-(methylaminoethyl)phosphonate oxidase: H3H32_03845.
* Acyl-[acyl-carrier protein] + Malonyl-[acyl-carrier protein] <=> 3-Oxoacyl-[acyl-carrier protein] + CO2 + Acyl-carrier protein (R02768, EC 2.3.1.179). Catalysed by 3-oxoacyl-[acyl-carrier-protein] synthase II: fabF, H3H32_29200.

Other genes on the map
* H3H32_23320: c-type cytochrome [K00406]
* H3H32_17180: acyl-CoA desaturase [K00507; EC 1.14.19.1]
* H3H32_23340: acyl-CoA desaturase [K00507; EC 1.14.19.1]
* atpB (H3H32_20715): F0F1 ATP synthase subunit [K02108]
* atpF (H3H32_20705): F0F1 ATP synthase subunit [K02109]
* atpE (H3H32_20710): ATP synthase F0 subunit [K02110]
* H3H32_35105: F0F1 ATP synthase subunit alpha [K02111; EC 7.1.2.2, 7.2.2.1]
* H3H32_29465: F0F1 ATP synthase subunit beta [K02112; EC 7.1.2.2, 7.2.2.1]
* atpH (H3H32_20700): ATP synthase F1 subunit delta [K02113]
* atpC (H3H32_29475): ATP synthase F1 subunit epsilon [K02114]
* H3H32_32165: cbb3-type cytochrome c oxidase subunit I [K02274; EC 7.1.1.9]
* H3H32_32160: cytochrome c oxidase subunit II [K02275; EC 7.1.1.9]
* H3H32_28575: cytochrome c oxidase subunit 3 [K02276; EC 7.1.1.9]
* H3H32_32180: cytochrome c oxidase subunit 3 [K02276; EC 7.1.1.9]
* H3H32_32185: cytochrome c oxidase subunit 3 [K02276; EC 7.1.1.9]
* H3H32_14650: glucosamine-6-phosphate deaminase [K02564; EC 3.5.99.6]
* nagB (H3H32_29770): glucosamine-6-phosphate deaminase [K02564; EC 3.5.99.6]
* H3H32_17535: glycosyltransferase family 9 protein [K02843; EC 2.4.99.24]
* H3H32_23015: glycosyltransferase family 9 protein [K02843; EC 2.4.99.24]
* H3H32_27220: transpeptidase family protein [K03587; EC 3.4.16.4]
* mtgA (H3H32_06120): monofunctional biosynthetic peptidoglycan transglycosylase [K03814; EC 2.4.99.28]
* H3H32_23035: NAD(P)/FAD-dependent oxidoreductase [K03885; EC 1.6.5.9]
* H3H32_32405: NAD(P)/FAD-dependent oxidoreductase [K03885; EC 1.6.5.9]
* H3H32_02635: transglycosylase domain-containing protein [K05366; EC 2.4.99.28, 3.4.16.4]
* H3H32_20745: transglycosylase domain-containing protein [K05366; EC 2.4.99.28, 3.4.16.4]
* pbpC (H3H32_29160): penicillin-binding protein 1C [K05367; EC 2.4.99.28]
* H3H32_20655: peptidoglycan glycosyltransferase [K05515; EC 3.4.16.4]
* dacB (H3H32_15935): D-alanyl-D-alanine carboxypeptidase/D-alanyl-D-alanine-endopeptidase [K07259; EC 3.4.16.4, 3.4.21.-]
* H3H32_29875: D-alanyl-D-alanine carboxypeptidase [K07259; EC 3.4.16.4, 3.4.21.-]
* H3H32_00535: PQQ-dependent sugar dehydrogenase [K08738]
* H3H32_26130: ThuA domain-containing protein [K08738]
* H3H32_36500: ThuA domain-containing protein [K08738]
* ccoN (H3H32_23330): cytochrome-c oxidase, cbb3-type subunit I [K15862; EC 7.1.1.9]
* H3H32_01625: DoxX family membrane protein [K16937; EC 1.8.5.2]
* H3H32_09775: VCBS repeat-containing protein [K21162]
* H3H32_29090: VCBS repeat-containing protein [K21162]

Modules complete in this genome
* Lysine biosynthesis, DAP aminotransferase pathway, aspartate => lysine (M00527)
* Valine/isoleucine biosynthesis, pyruvate => valine / 2-oxobutanoate => isoleucine (M00019)
* Cysteine biosynthesis, serine => cysteine (M00021)
* Tryptophan biosynthesis, chorismate => tryptophan (M00023)
* Tetrahydrofolate biosynthesis, GTP => THF (M00126)
* Histidine biosynthesis, PRPP => histidine (M00026)
* Ornithine biosynthesis, glutamate => ornithine (M00028)
* Methionine degradation (M00035)
* Pyrimidine degradation, uracil => beta-alanine, thymine => 3-aminoisobutanoate (M00046)
* De novo purine biosynthesis, PRPP + glutamine => IMP (M00048)
* Adenine ribonucleotide biosynthesis, IMP => ADP,ATP (M00049)
* Guanine ribonucleotide biosynthesis, IMP => GDP,GTP (M00050)
* Pyrimidine ribonucleotide biosynthesis, UMP => UDP/UTP,CDP/CTP (M00052)
* Deoxyribonucleotide biosynthesis, ADP/GDP/CDP/UDP => dATP/dGTP/dCTP/dUTP (M00053)
* beta-Oxidation, acyl-CoA synthesis (M00086)
* CMP-KDO biosynthesis, ribulose-5P => CMP-KDO (M00063)
* ADP-LDmanHep biosynthesis, sedoheptulose-7P => ADP-LDmanHep (M00064)
* Cysteine biosynthesis, homocysteine + serine => cysteine (M00338)
* NADH:quinone oxidoreductase, prokaryotes (M00144)
* Citrate cycle, first carbon oxidation, oxaloacetate => 2-oxoglutarate (M00010)
* Citrate cycle, second carbon oxidation, 2-oxoglutarate => oxaloacetate (M00011)
* Glycolysis, core module involving three-carbon compounds (M00002)
* Pentose phosphate pathway (Pentose phosphate cycle) (M00004)
* PRPP biosynthesis, ribose-5P => PRPP (M00005)
* Pentose phosphate pathway, oxidative phase, glucose-6P => ribulose-5P (M00006)
* Glycolysis (Embden-Meyerhof pathway), glucose => pyruvate (M00001)
* NAD biosynthesis, aspartate => quinolinate => NAD (M00115)
* Pentose phosphate pathway, non-oxidative phase, fructose-6P => ribose-5P (M00007)
* Citrate cycle (TCA cycle, Krebs cycle) (M00009)
* Proline biosynthesis, glutamate => proline (M00015)
* Threonine biosynthesis, aspartate => homoserine => threonine (M00018)
* Coenzyme A biosynthesis, pantothenate => CoA (M00120)
* Heme biosynthesis, plants and bacteria, glutamate => heme (M00121)
* Biotin biosynthesis, pimeloyl-ACP/CoA => biotin (M00123)
* Lycopene biosynthesis, geranylgeranyl-PP => lycopene (M00097)
* Isoleucine biosynthesis, pyruvate => 2-oxobutanoate (M00535)
* Cytochrome c oxidase, prokaryotes (M00155)
* UDP-Glc biosynthesis, Glc => UDP-Glc (M00549)
* Glycine cleavage system (M00621)
* Isoleucine biosynthesis, threonine => 2-oxobutanoate => isoleucine (M00570)
* Galacturonate degradation, bacteria, galacturonate => pyruvate + glyceraldehyde-3P (M00631)
* Leucine biosynthesis, 2-oxoisovalerate => 2-oxoisocaproate (M00432)
* Fatty acid biosynthesis, initiation (M00082)
* Fatty acid biosynthesis, elongation (M00083)
* Pyruvate oxidation, pyruvate => acetyl-CoA (M00307)
* beta-Oxidation (M00087)
* Phosphatidylethanolamine (PE) biosynthesis, PA => PS => PE (M00093)
* dTDP-L-Rha biosynthesis, Glc-1P => dTDP-L-Rha (M00793)
* Lipoic acid biosynthesis, plants and bacteria, octanoyl-ACP => dihydrolipoyl-E2/H (M00881)
* Molybdenum cofactor biosynthesis, GTP => molybdenum cofactor (M00880)
* Proline degradation, proline => glutamate (M00970)
* Proline metabolism (M00972)
* Guanine ribonucleotide degradation, GMP => Urate (M00959)
* Adenine ribonucleotide degradation, AMP => Urate (M00958)
* Thiamine salvage pathway, HMP/HET => TMP (M00899)
* GDP-L-Fuc biosynthesis, GDP-Man => GDP-L-Fuc (M01016)
* UDP-GlcA/GalA biosynthesis, UDP-Glc => UDP-GlcA => UDP-GalA (M00999)
* UDP-Galf biosynthesis, UDP-Glc => UDP-Galf (M01004)
* Zeaxanthin biosynthesis, lycopene => beta-carotene => zeaxanthin (M01045)
* GDP-Man biosynthesis, Fru-6P => GDP-Man (M01000)

Related pathways
* Glycolysis / Gluconeogenesis; Citrate cycle (TCA cycle); Pentose phosphate pathway; Pentose and glucuronate interconversions; Fructose and mannose metabolism; Galactose metabolism; Ascorbate and aldarate metabolism; Fatty acid biosynthesis; Fatty acid degradation; Steroid biosynthesis; Ubiquinone and other terpenoid-quinone biosynthesis; Oxidative phosphorylation; Arginine biosynthesis; Purine metabolism; Pyrimidine metabolism; Alanine, aspartate and glutamate metabolism; Glycine, serine and threonine metabolism; Monobactam biosynthesis; Cysteine and methionine metabolism; Valine, leucine and isoleucine degradation; Valine, leucine and isoleucine biosynthesis; Lysine biosynthesis; Lysine degradation; Penicillin and cephalosporin biosynthesis; Arginine and proline metabolism; Carbapenem biosynthesis; Histidine metabolism; Tyrosine metabolism; Phenylalanine metabolism; Chlorocyclohexane and chlorobenzene degradation; Benzoate degradation; Fluorobenzoate degradation; Tryptophan metabolism; Phenylalanine, tyrosine and tryptophan biosynthesis; Novobiocin biosynthesis; Phenazine biosynthesis; beta-Alanine metabolism; Taurine and hypotaurine metabolism; Phosphonate and phosphinate metabolism; Selenocompound metabolism; Cyanoamino acid metabolism; D-Amino acid metabolism; Glutathione metabolism; Starch and sucrose metabolism; Other glycan degradation; Amino sugar and nucleotide sugar metabolism; Streptomycin biosynthesis; Polyketide sugar unit biosynthesis; Acarbose and validamycin biosynthesis; Lipopolysaccharide biosynthesis; O-Antigen nucleotide sugar biosynthesis; O-Antigen repeat unit biosynthesis; Exopolysaccharide biosynthesis; Peptidoglycan biosynthesis; Teichoic acid biosynthesis; Glycerolipid metabolism; Inositol phosphate metabolism; Glycerophospholipid metabolism; alpha-Linolenic acid metabolism; Sphingolipid metabolism; Pyruvate metabolism; Xylene degradation; Toluene degradation; Chloroalkane and chloroalkene degradation; Naphthalene degradation; Aminobenzoate degradation; Glyoxylate and dicarboxylate metabolism; Nitrotoluene degradation; Propanoate metabolism; Styrene degradation; Butanoate metabolism; C5-Branched dibasic acid metabolism; One carbon pool by folate; Methane metabolism; Carbon fixation by Calvin cycle; Other carbon fixation pathways; Thiamine metabolism; Riboflavin metabolism; Vitamin B6 metabolism; Nicotinate and nicotinamide metabolism; Pantothenate and CoA biosynthesis; Biotin metabolism; Lipoic acid metabolism; Folate biosynthesis; Porphyrin metabolism; Terpenoid backbone biosynthesis; Carotenoid biosynthesis; Pinene, camphor and geraniol degradation; Nitrogen metabolism; Sulfur metabolism; Caprolactam degradation; Degradation of flavonoids; Biosynthesis of various plant secondary metabolites; Biosynthesis of unsaturated fatty acids
